Lipopolysaccharide biosynthesis in Helicobacter pylori Shi169
Subsystem of AGORA2 Helicobacter pylori Shi169, a genome-scale metabolic model of Helicobacter pylori Shi169, version 2.01. It holds 31 reactions and 21 genes.
Reactions are grouped by the subsystem they have in other AGORA2 strains.

1. 3-deoxy-D-manno-octulosonic-acid 8-phosphate synthease, reversible (KDOPSr), EC 2.5.1.55
   D-Arabinose 5-phosphate + H2O + Phosphoenolpyruvate <-> 3-Deoxy-D-manno-octulosonate 8-phosphate + phosphate  (cytoplasm)
   Genes: HPSH169_RS00015
   MetaNetX MNXR3176

2. 3-deoxy-manno-octulosonate-8-phosphatase (KDOPP), EC 3.1.3.45
   H2O + 3-Deoxy-D-manno-octulosonate 8-phosphate -> 3-Deoxy-D-manno-2-octulosonate + phosphate  (cytoplasm)
   Genes: WP_000593759.1 or HPSH169_RS07725
   MetaNetX MNXR3175

3. 3-deoxy-manno-octulosonate cytidylyltransferase (KDOCT2), EC 2.7.7.38
   CTP + 3-Deoxy-D-manno-2-octulosonate -> CMP-3-deoxy-D-manno-octulosonate + Diphosphate  (cytoplasm)
   Genes: HPSH169_RS01280 or WP_000584031.1 or WP_000656914.1 or HPSH169_RS01200
   MetaNetX MNXR69298

4. 3-deoxy-D-manno-octulosonic acid transferase (CDOSKT), EC 2.4.99.13
   CMP-3-deoxy-D-manno-octulosonate + KDO-lipid IV(A) <-> CMP + H+ + KDO(2)-lipid IV(A)  (cytoplasm)
   MetaNetX MNXR3620

5. Endotoxin Synthesis (lauroyl transferase) (EDTXS1), EC 2.3.1.-
   Dodecanoyl-ACP (n-C12:0ACP) + KDO(2)-lipid IV(A) -> acyl carrier protein + KDO(2)-lipid IV(A) with laurate  (cytoplasm)
   Genes: HPSH169_RS01540
   MetaNetX MNXR37169

6. Endotoxin Synthesis (myristoyl transferase) (EDTXS2), EC 2.3.1.-
   KDO(2)-lipid IV(A) with laurate + Myristoyl-ACP (n-C14:0ACP) -> acyl carrier protein + KDO(2)-lipid (A)  (cytoplasm)
   MetaNetX MNXR26675

7. heptosyltransferase I (LPS core synthesis) (HEPT1), EC 2.4.1.-
   ADP-L-glycero-D-manno-heptose + KDO(2)-lipid (A) -> ADP + H+ + heptosyl-kdo2-lipidA  (cytoplasm)
   Genes: HPSH169_RS01535 or WP_000684654.1
   MetaNetX MNXR2941

8. heptosyltransferase II (LPS core synthesis) (HEPT2), EC 2.4.1.-
   ADP-L-glycero-D-manno-heptose + heptosyl-kdo2-lipidA -> ADP + H+ + heptosyl-heptosyl-kdo2-lipidA  (cytoplasm)
   Genes: HPSH169_RS06280 or HPSH169_RS05790
   MetaNetX MNXR2942

9. LPS heptose kinase I (LPS core synthesis) (HEPK1), EC 2.7.1.166
   ATP + heptosyl-heptosyl-kdo2-lipidA -> ADP + H+ + phospho-heptosyl-heptosyl-kdo2-lipidA  (cytoplasm)
   MetaNetX MNXR69227

10. heptosyltransferase III (LPS core synthesis) (HEPT3), EC 2.4.1.-
   ADP-L-glycero-D-manno-heptose + phospho-heptosyl-heptosyl-kdo2-lipidA -> ADP + H+ + heptosyl-phospho-heptosyl-heptosyl-kdo2-lipidA  (cytoplasm)
   MetaNetX MNXR83108

11. LPS heptose kinase II (LPS core synthesis) (HEPK2), EC 2.7.1.167
   ATP + heptosyl-phospho-heptosyl-heptosyl-kdo2-lipidA -> ADP + H+ + phospho-heptosyl-phospho-heptosyl-heptosyl-kdo2-lipidA  (cytoplasm)
   MetaNetX MNXR69228

12. 3-deoxy-D-manno-octulosonic acid transferase III (LPS core biosynthesis) (MOAT3C), EC 2.4.99.12
   CMP-3-deoxy-D-manno-octulosonate + phospho-heptosyl-phospho-heptosyl-heptosyl-kdo2-lipidA -> CMP + H+ + kdo-phospho-heptosyl-phospho-heptosyl-heptosyl-kdo2-lipidA  (cytoplasm)
   MetaNetX MNXR69478

13. rhamnosyltransferase I (LPS core biosynthesis) (RHAT1), EC 2.4.1.-
   dTDP-L-rhamnose + kdo-phospho-heptosyl-phospho-heptosyl-heptosyl-kdo2-lipidA -> dTDP + H+ + inner core oligosaccharide lipid A (E coli)  (cytoplasm)
   MetaNetX MNXR94267

14. glucosyltransferase I (LPS core synthesis) (GLCTR1), EC 2.4.1.-
   inner core oligosaccharide lipid A (E coli) + UDPglucose -> glucosyl-inner core oligosaccharide lipid A + H+ + UDP  (cytoplasm)
   MetaNetX MNXR94192

15. galactosyltransferase I (LPS core synthesis) (GALT1), EC 2.4.1.-
   glucosyl-inner core oligosaccharide lipid A + UDPglucose -> galactosyl-glucosyl-inner core oligosaccharide lipid A + H+ + UDP  (cytoplasm)
   MetaNetX MNXR69104

16. glucosyltransferase II (LPS core synthesis) (GLCTR2), EC 2.4.1.-
   galactosyl-glucosyl-inner core oligosaccharide lipid A + UDPglucose -> glucosyl-galactosyl-glucosyl-inner core oligosaccharide lipid A + H+ + UDP  (cytoplasm)
   MetaNetX MNXR69158

17. glucosyltransferase III (LPS core synthesis) (GLCTR3), EC 2.4.1.-
   glucosyl-galactosyl-glucosyl-inner core oligosaccharide lipid A + UDPglucose -> glucosyl-glucosyl-galactosyl-glucosyl-inner core oligosaccharide lipid A + H+ + UDP  (cytoplasm)
   MetaNetX MNXR69159

18. heptosyltransferase IV (LPS core synthesis) (HEPT4), EC 2.4.1.56
   ADP-L-glycero-D-manno-heptose + glucosyl-glucosyl-galactosyl-glucosyl-inner core oligosaccharide lipid A -> ADP + core oligosaccharide lipid A + H+  (cytoplasm)
   MetaNetX MNXR83109

19. 3-deoxy-D-manno-octulosonic acid transferase (MOAT), EC 2.4.99.12
   CMP-3-deoxy-D-manno-octulosonate + 2,3,23-Tetrakis(beta-hydroxymyristoyl)-D-glucosaminyl-1,6-beta-D-glucosamine 1,4-bisphosphate -> CMP + H+ + KDO-lipid IV(A)  (cytoplasm)
   MetaNetX MNXR3619

20. 3-Deoxy-D-manno-octulosonate synthase (KDOS), EC 4.1.2.23
   D-Arabinose + Pyruvate -> 3-Deoxy-D-manno-2-octulosonate  (cytoplasm)
   MetaNetX MNXR7083

21. sedoheptulose 7-phosphate isomerase (reversible) (S7PIr), EC 5.3.1.-
   Sedoheptulose 7-phosphate <-> D-Glycero-D-manno-heptose 7-phosphate  (cytoplasm)
   MetaNetX MNXR19002

22. D-glycero-D-manno-heptose 7-phosphate kinase (GMHEPK), EC 2.7.1.167, 2.7.7.70
   ATP + D-Glycero-D-manno-heptose 7-phosphate -> ADP + D-Glycero-D-manno-heptose 1,7-bisphosphate + H+  (cytoplasm)
   MetaNetX MNXR58824

23. D-glycero-D-manno-heptose 1,7-bisphosphate phosphatase (GMHEPPA), EC 3.1.3.82, 3.1.3.83
   D-Glycero-D-manno-heptose 1,7-bisphosphate + H2O -> D-Glycero-D-manno-heptose 1-phosphate + phosphate  (cytoplasm)
   Genes: HPSH169_RS04280
   MetaNetX MNXR2786

24. D-glycero-D-manno-hepose 1-phosphate adenyltransferase (GMHEPAT), EC 2.7.1.167, 2.7.7.70
   ATP + D-Glycero-D-manno-heptose 1-phosphate + H+ -> ADP-D-glycero-D-manno-heptose + Diphosphate  (cytoplasm)
   MetaNetX MNXR74523

25. ADP-D-glycero-D-manno-heptose epimerase (AGMHE), EC 5.1.3.20
   ADP-D-glycero-D-manno-heptose -> ADP-L-glycero-D-manno-heptose  (cytoplasm)
   Genes: HPSH169_RS04275
   MetaNetX MNXR74422

26. dTDP-4-dehydrorhamnose reductase, reversible (TDPDRRr), EC 1.1.1.133
   dTDP-4-dehydro-6-deoxy-L-mannose(2-) + H+ + NADPH <-> dTDP-L-rhamnose + NADP+  (cytoplasm)
   MetaNetX MNXR69950

27. UDP-3-O-acetylglucosamine deacetylase (UHGADA), EC 3.5.1.108
   H2O + UDP-3-O-(3-hydroxytetradecanoyl)-N-acetylglucosamine -> Acetate + UDP-3-O-(3-hydroxytetradecanoyl)-D-glucosamine  (cytoplasm)
   Genes: WP_000815191.1 or HPSH169_RS02110
   MetaNetX MNXR56025

28. UDP-3-O-(3-hydroxymyristoyl)glucosamine acyltransferase (U23GAAT), EC 2.3.1.191
   (R)-3-Hydroxytetradecanoyl-[acyl-carrier protein] + UDP-3-O-(3-hydroxytetradecanoyl)-D-glucosamine -> acyl carrier protein + H+ + UDP-2,3-bis(3-hydroxytetradecanoyl)glucosamine  (cytoplasm)
   Genes: HPSH169_RS00945
   MetaNetX MNXR38093

29. Lipid A disaccaride synthase (LPADSS), EC 2.4.1.182
   2,3-Bis(3-hydroxytetradecanoyl)-beta-D-glucosaminyl 1-phosphate + UDP-2,3-bis(3-hydroxytetradecanoyl)glucosamine -> H+ + Lipid A Disaccharide + UDP  (cytoplasm)
   Genes: WP_001142202.1 or HPSH169_RS04315
   MetaNetX MNXR55674

30. Tetraacyldisaccharide 4kinase (TDSK), EC 2.7.1.130
   ATP + Lipid A Disaccharide -> ADP + H+ + 2,3,23-Tetrakis(beta-hydroxymyristoyl)-D-glucosaminyl-1,6-beta-D-glucosamine 1,4-bisphosphate  (cytoplasm)
   Genes: WP_000833939.1 or HPSH169_RS01775
   MetaNetX MNXR5010

31. UDP-sugar hydrolase (USHD), EC 3.6.1.45
   H2O + UDP-2,3-bis(3-hydroxytetradecanoyl)glucosamine -> 2 H+ + 2,3-Bis(3-hydroxytetradecanoyl)-beta-D-glucosaminyl 1-phosphate + UMP  (cytoplasm)
   MetaNetX MNXR5314